One subsystem of C_acetobutylicum (DriesClose/Validation-PaRMMoSaHN), a genome-scale metabolic model of an organism or community that the file does not name: 15 reactions and 9 genes.

1. L-Tryptophan:2-oxoglutarate aminotransferase, EC 2.6.1.1, 2.6.1.57, 2.6.1.27
   2-Oxoglutarate + L-Tryptophan ⇌ L-Glutamate + Indolepyruvate  (cytosol)
   Genes: BCPNCO_02110 or BCPNCO_05295 or BCPNCO_08855 or BCPNCO_09390 or BCPNCO_12185

2. 5-Hydroxy-L-tryptophan:2-oxoglutarate aminotransferase, EC 2.6.1.1, 2.6.1.57, 2.6.1.27
   2-Oxoglutarate + 5-Hydroxy-L-tryptophan ⇌ L-Glutamate + 5-Hydroxyindolepyruvate  (cytosol)
   Genes: BCPNCO_02110 or BCPNCO_05295 or BCPNCO_08855 or BCPNCO_09390 or BCPNCO_12185

3. Indolelactate:NAD+ oxidoreductase, EC 1.1.1.110, 1.1.1.222
   NAD + Indolelactate ⇌ H+ + NADH + Indolepyruvate  (cytosol)
   Genes: BCPNCO_08010 or BCPNCO_13810 or BCPNCO_15055

4. Phenyllactate:NAD+ oxidoreductase, EC 1.1.1.110, 1.1.1.222
   NAD + PLCT ⇌ H+ + NADH + Phenylpyruvate  (cytosol)
   Genes: BCPNCO_08010 or BCPNCO_13810 or BCPNCO_15055

5. Phenyllactate:NADP+ oxidoreductase, EC 1.1.1.110, 1.1.1.222
   NADP + PLCT ⇌ H+ + NADPH + Phenylpyruvate  (cytosol)
   Genes: BCPNCO_08010 or BCPNCO_13810 or BCPNCO_15055

6. 4-hydroxyphenyllactate:NAD+ oxidoreductase, EC 1.1.1.110, 1.1.1.222
   NAD + HPL ⇌ H+ + NADH + p-hydroxyphenylpyruvate  (cytosol)
   Genes: BCPNCO_08010 or BCPNCO_13810 or BCPNCO_15055

7. (R)-3-(4-hydroxyphenyl)lactate:NAD+ 2-oxidoreductase, EC 1.1.1.110, 1.1.1.222
   NAD + (R)-3-(4-Hydroxyphenyl)lactate ⇌ H+ + NADH + p-hydroxyphenylpyruvate  (cytosol)
   Genes: BCPNCO_08010 or BCPNCO_13810 or BCPNCO_15055

8. 4-Hydroxyphenyllactate:NADP+ oxidoreductase, EC 1.1.1.110, 1.1.1.222
   NADP + HPL ⇌ H+ + NADPH + p-hydroxyphenylpyruvate  (cytosol)
   Genes: BCPNCO_08010 or BCPNCO_13810 or BCPNCO_15055

9. (R)-3-(4-hydroxyphenyl)lactate:NADP+ 2-oxidoreductase, EC 1.1.1.110, 1.1.1.222
   NADP + (R)-3-(4-Hydroxyphenyl)lactate ⇌ H+ + NADPH + p-hydroxyphenylpyruvate  (cytosol)
   Genes: BCPNCO_08010 or BCPNCO_13810 or BCPNCO_15055

10. (E)-cinnamoyl-CoA:(R)-phenyllactate CoA-transferase, EC 2.8.3.17
   H+ + PLCT + Cinnamoyl-CoA → (E)-Cinnamate + (R)-Phenyllactyl-CoA  (cytosol)

11. 3-(aryl)acrylate reductase, EC 1.3.8.15
   (E)-Cinnamate + ETF-Reduced → H+ + ETF-Oxidized + Phenylpropanoate  (cytosol)
   Genes: BCPNCO_13900

12. 3-(aryl)acryloyl-CoA:(R)-3-(aryl)lactate CoA-transferase, EC 2.8.3.17
   Indolelactate + (E)-3-(indol-3-yl)acryloyl-CoA ⇌ (R)-3-(indol-3-yl)lactoyl-CoA + (2E)-3-(1H-indol-3-yl)prop-2-enoate  (cytosol)

13. 3-(aryl)acrylate reductase, EC 1.3.8.15
   ETF-Reduced + (2E)-3-(1H-indol-3-yl)prop-2-enoate → H+ + ETF-Oxidized + 3-(1H-indol-3-yl)propanoate  (cytosol)
   Genes: BCPNCO_13900

14. 3-(aryl)acryloyl-CoA:(R)-3-(aryl)lactate CoA-transferase, EC 2.8.3.17
   4-Coumaroyl-CoA + (R)-3-(4-Hydroxyphenyl)lactate ⇌ 4-Coumarate + (2R)-2-hydroxy-3-(4-hydroxyphenyl)propanoyl-CoA  (cytosol)

15. 3-(aryl)acrylate reductase, EC 1.3.8.15
   ETF-Reduced + 4-Coumarate → H+ + ETF-Oxidized + Phloretate  (cytosol)
   Genes: BCPNCO_13900

Subsystem: L-tyrosine degradation V (Stickland reaction)